One subsystem of SRR9220546.asm1 (Gibbons-Lab/2021_microbiome_course_data), a genome-scale metabolic model of an organism or community that the file does not name: 8 reactions and 1 gene.
The model file names no subsystems; reactions are grouped by the subsystem or pathway that their identifiers have in BiGG, VMH, KEGG or MetaCyc, so a group may be only a fragment of its pathway.

- H2O + NADH -> (R)-NADHX in the cytosol. NADH hydratase, encoded by k141_31_13 (can also be spontaneous).
- Adenosine 5'-(3-{5-[(2S)-5-carbamoyl-2-hydroxy-3,4-dihydropyridin-1-yl]-5-deoxy-?-D-ribofuranosyl} dihydrogen diphosphate) <-> (R)-NADHX in the cytosol. NADHX epimerase, no gene assigned.
- H2O + NADH -> Adenosine 5'-(3-{5-[(2S)-5-carbamoyl-2-hydroxy-3,4-dihydropyridin-1-yl]-5-deoxy-?-D-ribofuranosyl} dihydrogen diphosphate) in the cytosol. NADH hydratase, encoded by k141_31_13 (can also be spontaneous).
- ADP + Adenosine 5'-(3-{5-[(2S)-5-carbamoyl-2-hydroxy-3,4-dihydropyridin-1-yl]-5-deoxy-?-D-ribofuranosyl} dihydrogen diphosphate) -> AMP + H+ + NADH + Phosphate in the cytosol. NADHX dehydratase, no gene assigned.
- H2O + NADPH -> (R)-NADPHX in the cytosol. NADPH hydratase, encoded by k141_31_13 (can also be spontaneous).
- (R)-NADPHX <-> (S)-NADPHX in the cytosol. NADPHX epimerase, no gene assigned.
- ADP + (S)-NADPHX -> AMP + H+ + NADPH + Phosphate in the cytosol. NADPHX dehydratase, no gene assigned.
- H2O + NADPH -> (S)-NADPHX in the cytosol. NADPH hydratase, encoded by k141_31_13 (can also be spontaneous).

Subsystem: Metabolite Repair